Organism: Homo sapiens
Category: Metabolic

Steps:
1. NADH + Dihydroxyacetone phosphate + Hydrogen Ion => NAD + Glycerol 3-phosphate; enzyme: Glycerol-3-phosphate dehydrogenase [NAD(+)], cytoplasmic (GPD1)
2. Octanoyl-CoA + Glycerol 3-phosphate => Coenzyme A + LPA(8:0/0:0); enzyme: Glycerol-3-phosphate acyltransferase 1, mitochondrial (GPAM)
3. LPA(8:0/0:0) + Isotetracosanoyl-CoA => Coenzyme A + PA(8:0/i-24:0); enzyme: 1-acyl-sn-glycerol-3-phosphate acyltransferase alpha (AGPAT1)
4. Water + PA(8:0/i-24:0) => DG(8:0/i-24:0/0:0) + Phosphate; enzyme: Phosphatidate phosphatase LPIN1 (LPIN1)
5. Lauroyl-CoA + DG(8:0/i-24:0/0:0) => Coenzyme A + TG(8:0/i-24:0/12:0); enzyme: Diacylglycerol O-acyltransferase 1 (DGAT1)

Linked pathways:
Glycolysis via Dihydroxyacetone phosphate

Proteins:
Glycerol-3-phosphate acyltransferase 1, mitochondrial (GPAM, Q9HCL2); Glycerol-3-phosphate dehydrogenase [NAD(+)], cytoplasmic (GPD1, P21695); 1-acyl-sn-glycerol-3-phosphate acyltransferase alpha (AGPAT1, Q99943); Diacylglycerol O-acyltransferase 1 (DGAT1, O75907); Phosphatidate phosphatase LPIN1 (LPIN1, Q14693)

Metabolites:
Coenzyme A; DG(8:0/i-24:0/0:0); Dihydroxyacetone phosphate; Glycerol 3-phosphate; Hydrogen Ion; Isotetracosanoyl-CoA; LPA(8:0/0:0); Lauroyl-CoA; NAD; NADH; Octanoyl-CoA; PA(8:0/i-24:0); Phosphate; TG(8:0/i-24:0/12:0); Water

Description:
A triglyceride (TG, triacylglycerol, TAG, or triacylglyceride) is an ester derived from glycerol and three fatty acids. Triglycerides are the main constituents of body fat in humans and other animals, as well as vegetable fat. They are also present in the blood to enable the bidirectional transference of adipose fat and blood glucose from the liver, and are a major component of human skin oils. (Wikipedia) De novo biosynthesis of triglycerides is also known as the phosphatidic acid pathway, and it is mainly associated with the liver and adipose tissue. All membrane-localized enzymes are coloured dark green in the image. First, dihydroxyacetone phosphate (or glycerone phosphate) from glycolysis is used by the cytosolic enzyme glycerol-3-phosphate dehydrogenase [NAD(+)] to synthesize sn-glycerol 3-phosphate. Second, the mitochondrial outer membrane enzyme glycerol-3-phosphate acyltransferase esterifies an acyl-group to the sn-1 position of sn-glycerol 3-phosphate to form 1-acyl-sn-glycerol 3-phosphate (lysophosphatidic acid or LPA). The next three steps are localized to the endoplasmic reticulum membrane. The enzyme 1-acyl-sn-glycerol-3-phosphate acyltransferase converts LPA into phosphatidic acid (1,2-diacyl-sn-glycerol 3-phosphate) by esterifying an acyl-group to the sn-2 position of the glycerol backbone. Next, magnesium-dependent phosphatidate phosphatase catalyzes the conversion of phosphatidic acid into diacylglycerol. Last, the enzyme diacylglycerol O-acyltransferase synthesizes triacylglycerol from diacylglycerol and a fatty acyl-CoA.

References:
PMID 18238778, PMID 21873652, PMID 16214399, PMID 8944226, PMID 24549054, PMID 7772607, PMID 14702039, PMID 17974005

Pathway: De Novo Triacylglycerol Biosynthesis TG(8:0/i-24:0/12:0) (SMP0037837, PW038740)